One subsystem of B_producta (DriesClose/Validation-PaRMMoSaHN), a genome-scale metabolic model of an organism or community that the file does not name: 5 reactions and 2 genes.

1. Isopentenyl-diphosphate delta3-delta2-isomerase, EC 5.3.3.2
   Isopentenyldiphosphate ⇌ DMAPP  (cytosol)
   KEGG R01123; MetaNetX MNXR100796

2. Dimethylallyl-diphosphate:isopentenyl-diphosphate, EC 2.5.1.1
   Isopentenyldiphosphate + DMAPP ⇌ PPi + H+ + Geranyldiphosphate  (cytosol)
   Genes: OCPOBL_03600
   KEGG R01658; MetaNetX MNXR97512

3. Z-farnesyl diphosphate synthase, EC 2.5.1.68
   H+ + Isopentenyldiphosphate + Geranyldiphosphate → PPi + (2Z,6E)-Farnesyl diphosphate  (cytosol)
   Genes: OCPOBL_04495
   KEGG R08528; MetaNetX MNXR112069

4. (2Z,6E)-farnesyl-diphosphate:isopentenyl-diphosphate farnesylcistransferase (adding 7 isopentenyl units), EC 2.5.1.86
   7 Isopentenyldiphosphate + (2Z,6E)-Farnesyl diphosphate → 7 PPi + 9 H+ + (2Z,6Z,10Z,14Z,18Z,22Z,26Z,30Z,34E)-Decaprenyl diphosphate  (cytosol)
   Genes: OCPOBL_04495

5. Isopentenyl phosphate isomerase, EC 5.3.3.2
   Isopentenyl phosphate ⇌ DMAP  (cytosol)

Genes: OCPOBL_03600, OCPOBL_04495

Subsystem: mono-trans, poly-cis decaprenyl phosphate biosynthesis